Phosphatidylethanolamine Biosynthesis PE(22:5(7Z,10Z,13Z,16Z,19Z)/20:0) (SMP0015792, PW016664)

Organism: Homo sapiens
Category: Metabolite Pathway / Metabolic

Description:
Phosphatidylethanolamines (PE) are a class of phospholipids that incorporate a phosphoric acid headgroup into a diacylglycerol backbone. They are the second most abundant phospholipid in eukaryotic cell membranes, and contrary to phosphatidylcholine, it is concentrated with phosphatidylserine in the cell membrane's inner leaflet. In Homo sapiens, there exist two phosphatidylethanolamine biosynthesis pathways. In the visualization, all enzymes that are dark green in colour are membrane-localized. The first pathway synthesizes phosphatidylethanolamine from ethanolamine via the Kennedy pathway. First, the cytosol-localized enzyme choline/ethanolamine kinase catalyzes the conversion of choline into phosphocholine. Second, choline-phosphate cytidylyltransferase, localized to the endoplasmic reticulum membrane, catalyzes the conversion of phosphocholine to CDP-choline. Last, choline/ethanolaminephosphotransferase catalyzes phosphatidylcholine biosynthesis from CDP-choline. It requires either magnesium or manganese ions as cofactors. Phosphatidylethanolamine is also synthesized from phosphatidylserine at the mitochondrial inner membrane by phosphatidylserine decarboxylase. Phosphatidylserine, itself, is synthesized using a base-exchange reaction with phosphatidylcholine. This reaction is catalyzed by phosphatidylserine synthase which is located in the endoplasmic reticulum membrane.

Proteins:
Phosphatidylserine synthase 1 (PTDSS1, P48651); Phosphatidylserine decarboxylase proenzyme (PISD, Q9UG56); Ethanolamine-phosphate cytidylyltransferase (PCYT2, Q99447); Choline/ethanolaminephosphotransferase 1 (CEPT1, Q9Y6K0); Choline kinase alpha (CHKA, P35790)

Metabolites:
Adenosine diphosphate; Adenosine triphosphate; CDP-Ethanolamine; Carbon dioxide; Choline; Cytidine monophosphate; Cytidine triphosphate; DG(22:5(7Z,10Z,13Z,16Z,19Z)/20:0/0:0); Ethanolamine; Hydrogen Ion; L-Serine; O-Phosphoethanolamine; PC(22:5(7Z,10Z,13Z,16Z,19Z)/20:0); PE(22:5(7Z,10Z,13Z,16Z,19Z)/20:0); PS(22:5(7Z,10Z,13Z,16Z,19Z)/20:0); Pyrophosphate

Reactions:
1. L-Serine + PC(22:5(7Z,10Z,13Z,16Z,19Z)/20:0) => PS(22:5(7Z,10Z,13Z,16Z,19Z)/20:0) + Choline; catalysed by Phosphatidylserine synthase 1 (PTDSS1); EC 2.7.8.-
2. PS(22:5(7Z,10Z,13Z,16Z,19Z)/20:0) => Carbon dioxide + PE(22:5(7Z,10Z,13Z,16Z,19Z)/20:0); catalysed by Phosphatidylserine decarboxylase proenzyme (PISD)
3. Ethanolamine + Adenosine triphosphate => Adenosine diphosphate + Hydrogen Ion + O-Phosphoethanolamine; catalysed by Choline kinase alpha (CHKA); EC 2.7.1.82
4. Cytidine triphosphate + O-Phosphoethanolamine => CDP-Ethanolamine + Pyrophosphate; catalysed by Ethanolamine-phosphate cytidylyltransferase (PCYT2); EC 2.7.7.14
5. CDP-Ethanolamine + DG(22:5(7Z,10Z,13Z,16Z,19Z)/20:0/0:0) => Cytidine monophosphate + PE(22:5(7Z,10Z,13Z,16Z,19Z)/20:0); catalysed by Choline/ethanolaminephosphotransferase 1 (CEPT1)

Linked pathways:
Phosphatidylcholine Biosynthesis via PC(22:5(7Z,10Z,13Z,16Z,19Z)/20:0)

References:
PMID 22791820, PMID 10893425, PMID 19915674, PMID 1618328, PMID 16554811, PMID 15489334, PMID 9083101, PMID 14702039